One subsystem of Model Exported from COBRA Toolbox (hongzhonglu/yeast_GEM_multi_omics_analysis), a genome-scale metabolic model of Saccharomyces cerevisiae S288C: 13 reactions.

- H2O (s_0803) ⇌ H2O (s_2976) in the cytoplasm. H2O transport, cytoplasm-vacuolar membrane, no gene assigned.
- H+ (s_0794) ⇌ H+ (s_3164) in the cytoplasm. H+ transport, cytoplasm-vacuolar membrane, no gene assigned.
- ATP (s_0434) ⇌ ATP (s_3341) in the cytoplasm. ATP transport, cytoplasm-vacuolar membrane, no gene assigned.
- ADP (s_0394) ⇌ ADP (s_3342) in the cytoplasm. ADP transport, cytoplasm-vacuolar membrane, no gene assigned.
- CO2 (s_0456) ⇌ CO2 (s_3165) in the cytoplasm. carbon dioxide transport, cytoplasm-vacuolar membrane, no gene assigned.
- 1-phosphatidyl-1D-myo-inositol 3,5-bisphosphate (1-16:0, 2-16:1) (s_3416) ⇌ 1-phosphatidyl-1D-myo-inositol 3,5-bisphosphate (1-16:0, 2-16:1) (s_3600) in the cytoplasm. 1-phosphatidyl-1D-myo-inositol 3,5-bisphosphate (1-16:0, 2-16:1) transport, vacuolar membrane-cytoplasm, no gene assigned.
- 1-phosphatidyl-1D-myo-inositol 3,5-bisphosphate (1-16:1, 2-16:1) (s_3417) ⇌ 1-phosphatidyl-1D-myo-inositol 3,5-bisphosphate (1-16:1, 2-16:1) (s_3601) in the cytoplasm. 1-phosphatidyl-1D-myo-inositol 3,5-bisphosphate (1-16:1, 2-16:1) transport, vacuolar membrane-cytoplasm, no gene assigned.
- 1-phosphatidyl-1D-myo-inositol 3,5-bisphosphate (1-18:0, 2-16:1) (s_3418) ⇌ 1-phosphatidyl-1D-myo-inositol 3,5-bisphosphate (1-18:0, 2-16:1) (s_3602) in the cytoplasm. 1-phosphatidyl-1D-myo-inositol 3,5-bisphosphate (1-18:0, 2-16:1) transport, vacuolar membrane-cytoplasm, no gene assigned.
- 1-phosphatidyl-1D-myo-inositol 3,5-bisphosphate (1-18:1, 2-16:1) (s_3419) ⇌ 1-phosphatidyl-1D-myo-inositol 3,5-bisphosphate (1-18:1, 2-16:1) (s_3603) in the cytoplasm. 1-phosphatidyl-1D-myo-inositol 3,5-bisphosphate (1-18:1, 2-16:1) transport, vacuolar membrane-cytoplasm, no gene assigned.
- 1-phosphatidyl-1D-myo-inositol 3,5-bisphosphate (1-16:0, 2-18:1) (s_3420) ⇌ 1-phosphatidyl-1D-myo-inositol 3,5-bisphosphate (1-16:0, 2-18:1) (s_3604) in the cytoplasm. 1-phosphatidyl-1D-myo-inositol 3,5-bisphosphate (1-16:0, 2-18:1) transport, vacuolar membrane-cytoplasm, no gene assigned.
- 1-phosphatidyl-1D-myo-inositol 3,5-bisphosphate (1-16:1, 2-18:1) (s_3421) ⇌ 1-phosphatidyl-1D-myo-inositol 3,5-bisphosphate (1-16:1, 2-18:1) (s_3605) in the cytoplasm. 1-phosphatidyl-1D-myo-inositol 3,5-bisphosphate (1-16:1, 2-18:1) transport, vacuolar membrane-cytoplasm, no gene assigned.
- 1-phosphatidyl-1D-myo-inositol 3,5-bisphosphate (1-18:0, 2-18:1) (s_3422) ⇌ 1-phosphatidyl-1D-myo-inositol 3,5-bisphosphate (1-18:0, 2-18:1) (s_3606) in the cytoplasm. 1-phosphatidyl-1D-myo-inositol 3,5-bisphosphate (1-18:0, 2-18:1) transport, vacuolar membrane-cytoplasm, no gene assigned.
- 1-phosphatidyl-1D-myo-inositol 3,5-bisphosphate (1-18:1, 2-18:1) (s_3423) ⇌ 1-phosphatidyl-1D-myo-inositol 3,5-bisphosphate (1-18:1, 2-18:1) (s_3607) in the cytoplasm. 1-phosphatidyl-1D-myo-inositol 3,5-bisphosphate (1-18:1, 2-18:1) transport, vacuolar membrane-cytoplasm, no gene assigned.

Subsystem: Transport [c, vm]